Alanine and Aspartate Metabolism in an organism or community that the file does not name
Subsystem of ModelinRefCondition_db4p (SystemsBioinformatics/cbmpy), a genome-scale metabolic model of an organism or community that the file does not name. It holds 6 reactions.
The model file names no subsystems; reactions are grouped by the subsystem or pathway that their identifiers have in BiGG, VMH, KEGG or MetaCyc, so a group may be only a fragment of its pathway.

reaction | equation | compartment | EC | gene rule | PMID
ALAR: alanine racemase | L-Alanine <-> D-Alanine | cytosol | 5.1.1.1 | - | -
ASADi: aspartate-semialdehyde dehydrogenase, irreversible | H+ + NADPH + 4-Phospho-L-aspartate -> NADP+ + Phosphate + L-Aspartate 4-semialdehyde | cytosol | - | - | -
ASNN: L-asparaginase | H2O + L-Asparagine -> L-Aspartate + Ammonium | cytosol | 3.5.1.1, 3.5.1.38, 3.5.5.4 | - | -
ASPTA: aspartate transaminase | 2-Oxoglutarate + L-Aspartate <-> L-Glutamate + Oxaloacetate | cytosol | 2.6.1.1 | - | -
ASPO1: L-aspartate oxidase | L-Aspartate + H2O + O2 -> Ammonium + Oxaloacetate + Hydrogen peroxide | cytosol | 1.4.3.16, 1.4.3.2 | - | -
ASNS1: asparagine synthase (glutamine-hydrolysing) | ATP + H2O + L-Glutamine + L-Aspartate -> H+ + Diphosphate + L-Glutamate + AMP + L-Asparagine | cytosol | 6.3.5.4 | - | -